# Propanoate metabolism - Bacillus anthracis A16
KEGG pathway bant00640
Organism: Bacillus anthracis A16 (Prokaryotes > Bacteria > Bacilli > Bacillus)
Projected from a reference pathway through KEGG orthologs, so not all of it need apply to this organism.
Only part of this genome's gene assignments is listed here.
Class: Metabolism > Carbohydrate metabolism

## Reactions
Propanoyl-CoA <=> Propenoyl-CoA. Electron-transferring flavoprotein + Propanoyl-CoA <=> Reduced electron-transferring flavoprotein + Propenoyl-CoA (R04432, EC 1.3.8.1). Catalysed by butyryl-CoA dehydrogenase: A16_55950.
3-Oxopropanoate => Acetyl-CoA. 3-Oxopropanoate + CoA + NAD+ <=> Acetyl-CoA + CO2 + NADH + H+ (R00705, EC 1.2.1.18, 1.2.1.27). Catalysed by malonate-semialdehyde dehydrogenase (acetylating) / methylmalonate-semialdehyde dehydrogenase: A16_23880, A16_25410.
3-Oxopropanoate => Acetyl-CoA. 3-Oxopropanoate + CoA + NADP+ <=> Acetyl-CoA + CO2 + NADPH + H+ (R00706, EC 1.2.1.18). Catalysed by malonate-semialdehyde dehydrogenase (acetylating) / methylmalonate-semialdehyde dehydrogenase: A16_23880, A16_25410.
(S)-Methylmalonyl-CoA <=> (R)-Methylmalonyl-CoA. (R)-Methylmalonyl-CoA <=> (S)-Methylmalonyl-CoA (R02765, EC 5.1.99.1). Catalysed by methylmalonyl-CoA/ethylmalonyl-CoA epimerase: A16_19480.
Oxaloacetate + Propanoyl-CoA <=> 2-Methylcitrate. 2-Methylcitrate + CoA <=> Propanoyl-CoA + Oxaloacetate + H2O (R00931, EC 2.3.3.5). Catalysed by 2-methylcitrate synthase: A16_48310.
2-Methylcitrate => (Z)-But-2-ene-1,2,3-tricarboxylate. 2-Methylcitrate <=> (Z)-But-2-ene-1,2,3-tricarboxylate + H2O (R04424, EC 4.2.1.79). Catalysed by 2-methylcitrate dehydratase: A16_23830.
(Z)-But-2-ene-1,2,3-tricarboxylate <=> (2S,3R)-3-Hydroxybutane-1,2,3-tricarboxylate. (2S,3R)-3-Hydroxybutane-1,2,3-tricarboxylate <=> (Z)-But-2-ene-1,2,3-tricarboxylate + H2O (R04425, EC 4.2.1.99). Catalysed by aconitate hydratase A / 2-methylisocitrate dehydratase: A16_36830.
(2S,3R)-3-Hydroxybutane-1,2,3-tricarboxylate <=> Succinate. (2S,3R)-3-Hydroxybutane-1,2,3-tricarboxylate <=> Pyruvate + Succinate (R00409, EC 4.1.3.30). Catalysed by isocitrate/methylisocitrate lyase: A16_11900; methylisocitrate lyase: A16_23840.
Propanoyl-CoA <=> Propionyladenylate. Propionyladenylate + CoA <=> AMP + Propanoyl-CoA (R00926, EC 6.2.1.1). Catalysed by acetyl-CoA synthetase: A16_25850, A16_48880, A16_49070.
Propionyladenylate <=> Propanoate. ATP + Propanoate <=> Diphosphate + Propionyladenylate (R01354, EC 6.2.1.1). Catalysed by acetyl-CoA synthetase: A16_25850, A16_48880, A16_49070.
Propanoyl phosphate <=> Propanoyl-CoA. Propanoyl-CoA + Orthophosphate <=> Propanoyl phosphate + CoA (R00921, EC 2.3.1.8). Catalysed by phosphate acetyltransferase: A16_56480.
2-Oxobutanoate <=> Propanoyl-CoA. 2-Oxobutanoate + CoA <=> Propanoyl-CoA + Formate (R06987, EC 2.3.1.54). Catalysed by formate C-acetyltransferase: A16_05480.
Thiamin diphosphate + 2-Oxobutanoate => 2-(alpha-Hydroxypropyl)thiamine diphosphate. 2-Oxobutanoate + Thiamin diphosphate <=> 2-(alpha-Hydroxypropyl)thiamine diphosphate + CO2 (R10996, EC 1.2.4.4). Catalysed by 2-oxoisovalerate dehydrogenase E1 component subunit alpha: A16_43810; 2-oxoisovalerate dehydrogenase E1 component subunit beta: A16_43800.
2-(alpha-Hydroxypropyl)thiamine diphosphate + Enzyme N6-(lipoyl)lysine <=> Enzyme N6-(S-propyldihydrolipoyl)lysine + Thiamin diphosphate (R10997, EC 1.2.4.4). Catalysed by 2-oxoisovalerate dehydrogenase E1 component subunit alpha: A16_43810; 2-oxoisovalerate dehydrogenase E1 component subunit beta: A16_43800.
Enzyme N6-(S-propyldihydrolipoyl)lysine => Enzyme N6-(dihydrolipoyl)lysine + Propanoyl-CoA. Propanoyl-CoA + Enzyme N6-(dihydrolipoyl)lysine <=> CoA + Enzyme N6-(S-propyldihydrolipoyl)lysine (R10998, EC 2.3.1.168). Catalysed by 2-oxoisovalerate dehydrogenase E2 component (dihydrolipoyl transacylase): A16_43790.
Enzyme N6-(dihydrolipoyl)lysine => Enzyme N6-(lipoyl)lysine. Enzyme N6-(dihydrolipoyl)lysine + NAD+ <=> Enzyme N6-(lipoyl)lysine + NADH + H+ (R07618, EC 1.8.1.4). Catalysed by dihydrolipoyl dehydrogenase: A16_28080, A16_41830, A16_43820.
Propanoate <=> Propanoyl phosphate. ATP + Propanoate <=> ADP + Propanoyl phosphate (R01353, EC 2.7.2.1). Catalysed by acetate kinase: A16_48800.
Propenoyl-CoA => Propanoyl-CoA. Propanoyl-CoA + NADP+ <=> Propenoyl-CoA + NADPH + H+ (R00919, EC 1.3.1.-). Catalysed by acrylyl-CoA reductase (NADPH): A16_08690.
beta-Alanine <=> 3-Oxopropanoate. beta-Alanine + 2-Oxoglutarate <=> 3-Oxopropanoate + L-Glutamate (R00908, EC 2.6.1.19). Catalysed by 4-aminobutyrate aminotransferase / (S)-3-amino-2-methylpropionate transaminase / 5-aminovalerate transaminase: A16_03620.
Acetyl-CoA => Malonyl-CoA. ATP + Acetyl-CoA + HCO3- <=> ADP + Orthophosphate + Malonyl-CoA (R00742, EC 6.4.1.2). Catalysed by acetyl-CoA carboxylase, biotin carboxylase subunit: A16_25800, A16_44030; acetyl-CoA carboxylase carboxyl transferase subunit alpha: A16_48380; acetyl-CoA carboxylase carboxyl transferase subunit beta: A16_48390; acetyl-CoA carboxylase biotin carboxyl carrier protein: A16_25810, A16_44040.
(S)-Methylmalonate semialdehyde => Propanoyl-CoA. (S)-Methylmalonate semialdehyde + CoA + NAD+ <=> Propanoyl-CoA + CO2 + NADH + H+ (R00935, EC 1.2.1.27). Catalysed by malonate-semialdehyde dehydrogenase (acetylating) / methylmalonate-semialdehyde dehydrogenase: A16_23880, A16_25410.
Succinate <=> Succinyl-CoA. ATP + Succinate + CoA <=> ADP + Orthophosphate + Succinyl-CoA (R00405, EC 6.2.1.5). Catalysed by succinyl-CoA synthetase alpha subunit: A16_39790; succinyl-CoA synthetase beta subunit: A16_39800.
2-Hydroxybutanoic acid <=> 2-Oxobutanoate. 2-Hydroxybutanoic acid + NAD+ <=> 2-Oxobutanoate + NADH + H+ (R01000, EC 1.1.1.27). Catalysed by L-lactate dehydrogenase: A16_19610, A16_51200, A16_52560.
Glycerone phosphate => Methylglyoxal. Glycerone phosphate <=> Methylglyoxal + Orthophosphate (R01016, EC 4.2.3.3). Catalysed by methylglyoxal synthase: A16_15980.
(S)-Lactaldehyde <=> Methylglyoxal. (S)-Lactaldehyde + NADP+ <=> Methylglyoxal + NADPH + H+ (R02260, EC 1.1.1.283). Catalysed by methylglyoxal/glyoxal reductase: A16_02200, A16_34580, A16_43180, A16_53230.

## Modules complete in this genome
Methylcitrate cycle (M00982)
